De Novo Triacylglycerol Biosynthesis TG(15:0/18:3(9Z,12Z,15Z)/20:1(11Z)) (SMP0064935, PW065945)

Organism: Mus musculus
Category: Metabolic

Summary
A triglyceride (TG, triacylglycerol, TAG, or triacylglyceride) is an ester derived from glycerol and three fatty acids. Triglycerides are the main constituents of body fat in humans and other animals, as well as vegetable fat. They are also present in the blood to enable the bidirectional transference of adipose fat and blood glucose from the liver, and are a major component of human skin oils (Wikipedia). De novo biosynthesis of triglycerides is also known as the phosphatidic acid pathway, and it is mainly associated with the liver and adipose tissue. All membrane-localized enzymes are coloured dark green in the image. First, dihydroxyacetone phosphate (or glycerone phosphate) from glycolysis is used by the cytosolic enzyme glycerol-3-phosphate dehydrogenase [NAD(+)] to synthesize sn-glycerol 3-phosphate. Second, the mitochondrial outer membrane enzyme glycerol-3-phosphate acyltransferase esterifies an acyl-group to the sn-1 position of sn-glycerol 3-phosphate to form 1-acyl-sn-glycerol 3-phosphate (lysophosphatidic acid or LPA). The next three steps are localized to the endoplasmic reticulum membrane. The enzyme 1-acyl-sn-glycerol-3-phosphate acyltransferase converts LPA into phosphatidic acid (1,2-diacyl-sn-glycerol 3-phosphate) by esterifying an acyl-group to the sn-2 position of the glycerol backbone. Next, magnesium-dependent phosphatidate phosphatase catalyzes the conversion of phosphatidic acid into diacylglycerol. Last, the enzyme diacylglycerol O-acyltransferase synthesizes triacylglycerol from diacylglycerol and a fatty acyl-CoA.

Reactions and transport
1. NADH + Dihydroxyacetone phosphate + Hydrogen Ion => NAD + Glycerol 3-phosphate; enzyme: Glycerol-3-phosphate dehydrogenase [NAD(+)], cytoplasmic (Gpd1)
2. Pentadecanoyl-CoA + Glycerol 3-phosphate => Coenzyme A + LPA(15:0/0:0); enzyme: Glycerol-3-phosphate acyltransferase 1, mitochondrial (Gpam)
3. Transport: LPA(15:0/0:0) [Mitochondrial Outer Membrane] => LPA(15:0/0:0) [Endoplasmic Reticulum Membrane]
4. alpha-Linolenoyl-CoA + LPA(15:0/0:0) => Coenzyme A + PA(15:0/18:3(9Z,12Z,15Z)); enzyme: 1-acyl-sn-glycerol-3-phosphate acyltransferase beta (Agpat2)
5. Water + PA(15:0/18:3(9Z,12Z,15Z)) => DG(15:0/18:3(9Z,12Z,15Z)/0:0) + Phosphate; enzyme: Phosphatidate phosphatase LPIN1 (Lpin1)
6. Gondoyl-CoA + DG(15:0/18:3(9Z,12Z,15Z)/0:0) => Coenzyme A + TG(15:0/18:3(9Z,12Z,15Z)/20:1(11Z)); enzyme: Diacylglycerol O-acyltransferase 1 (Dgat1)

Linked pathways
Glycolysis via Dihydroxyacetone phosphate

Proteins
Diacylglycerol O-acyltransferase 1 (Dgat1, Q9Z2A7); Glycerol-3-phosphate acyltransferase 1, mitochondrial (Gpam, Q61586); Phosphatidate phosphatase LPIN1 (Lpin1, Q91ZP3); 1-acyl-sn-glycerol-3-phosphate acyltransferase beta (Agpat2, Q8K3K7); Glycerol-3-phosphate dehydrogenase [NAD(+)], cytoplasmic (Gpd1, P13707)

Metabolites
Coenzyme A; DG(15:0/18:3(9Z,12Z,15Z)/0:0); Dihydroxyacetone phosphate; Glycerol 3-phosphate; Gondoyl-CoA; Hydrogen Ion; LPA(15:0/0:0); NAD; NADH; PA(15:0/18:3(9Z,12Z,15Z)); Pentadecanoyl-CoA; Phosphate; TG(15:0/18:3(9Z,12Z,15Z)/20:1(11Z)); Water; alpha-Linolenoyl-CoA